blankName (saracardoso/Metabolic_Models): Omega-3 fatty acid metabolism
Organism: Homo sapiens
75 reactions and 53 genes.

1. MAR02472, EC 1.14.19.-
   H+ + linolenoyl-CoA + NADPH + O2 => (6Z,9Z,12Z,15Z)-octadecatetraenoyl-CoA + 2 H2O + NADP+  (cytosol)
   Genes: FADS2 or FADS1 or FADS3 Closed in the default model.

2. MAR02475, EC 2.3.1.199
   (6Z,9Z,12Z,15Z)-octadecatetraenoyl-CoA + H+ + malonyl-CoA => 3-keto-eicosa-8,11,14,17-all-cis-tetraenoyl-CoA + CO2 + CoA  (cytosol)
   Genes: ELOVL5 or ELOVL1 or ELOVL4 or ELOVL3 or ELOVL7 or ELOVL6 or ELOVL2
   Evidence: PMID 10970790, 10970790
   MetaNetX MNXR103792

3. MAR02478, EC 1.1.1.330
   3-keto-eicosa-8,11,14,17-all-cis-tetraenoyl-CoA + H+ + NADPH => 3(S)-hydroxy-all-cis-8,11,14,17-eicosatetraenoyl-CoA + NADP+  (cytosol)
   Genes: HSD17B12
   Evidence: PMID 10970790, 10970790
   MetaNetX MNXR103794

4. MAR02480, EC 4.2.1.134
   3(S)-hydroxy-all-cis-8,11,14,17-eicosatetraenoyl-CoA => eicosa-(2E,8Z,11Z,14Z,17Z)-pentaenoyl-CoA + H2O  (cytosol)
   Genes: HACD3 or HIGD2A or HACD1 or HACD4 or HACD2
   Evidence: PMID 10970790, 10970790
   MetaNetX MNXR103795

5. MAR02482, EC 1.3.1.93
   eicosa-(2E,8Z,11Z,14Z,17Z)-pentaenoyl-CoA + H+ + NADPH => (8Z,11Z,14Z,17Z)-eicosatetraenoyl-CoA + NADP+  (cytosol)
   Genes: TECR or TECRL
   Evidence: PMID 10970790, 10970790
   MetaNetX MNXR103790

6. MAR02484, EC 1.14.19.-
   (8Z,11Z,14Z,17Z)-eicosatetraenoyl-CoA + H+ + NADPH + O2 => (5Z,8Z,11Z,14Z,17Z)-eicosapentaenoyl-CoA + 2 H2O + NADP+  (cytosol)
   Genes: FADS2 or FADS1 or FADS3 Closed in the default model.

7. MAR02486, EC 2.3.1.199
   (5Z,8Z,11Z,14Z,17Z)-eicosapentaenoyl-CoA + H+ + malonyl-CoA => 3-oxo-docosa-7,10,13,16,19-all-cis-pentaenoyl-CoA + CO2 + CoA  (cytosol)
   Genes: ELOVL5 or ELOVL1 or ELOVL4 or ELOVL3 or ELOVL7 or ELOVL6 or ELOVL2
   Evidence: PMID 10970790, 10970790
   MetaNetX MNXR103797

8. MAR02489, EC 1.1.1.330
   3-oxo-docosa-7,10,13,16,19-all-cis-pentaenoyl-CoA + H+ + NADPH => 3(S)-hydroxy-docosa-7,10,13,16,19-all-cis-pentaenoyl-CoA + NADP+  (cytosol)
   Genes: HSD17B12
   Evidence: PMID 10970790, 10970790
   MetaNetX MNXR103798

9. MAR02491, EC 4.2.1.134
   3(S)-hydroxy-docosa-7,10,13,16,19-all-cis-pentaenoyl-CoA => 2-trans-7,10,13,16,19-all-cis-docosahexaenoyl-CoA + H2O  (cytosol)
   Genes: HACD3 or HIGD2A or HACD1 or HACD4 or HACD2
   Evidence: PMID 10970790, 10970790
   MetaNetX MNXR103799

10. MAR02493, EC 1.3.1.93
   2-trans-7,10,13,16,19-all-cis-docosahexaenoyl-CoA + H+ + NADPH => (7Z,10Z,13Z,16Z,19Z)-docosapentaenoyl-CoA + NADP+  (cytosol)
   Genes: TECR or TECRL
   Evidence: PMID 10970790, 10970790
   MetaNetX MNXR103796

11. MAR02495
   (7Z,10Z,13Z,16Z,19Z)-docosapentaenoyl-CoA + H+ + NADPH + O2 => (4Z,7Z,10Z,13Z,16Z,19Z)-docosahexaenoyl-CoA + 2 H2O + NADP+  (cytosol)

12. MAR02497, EC 2.3.1.199
   (7Z,10Z,13Z,16Z,19Z)-docosapentaenoyl-CoA + H+ + malonyl-CoA => 3-oxo-tetracosa-9,12,15,18,21-all-cis-pentaenoyl-CoA + CO2 + CoA  (cytosol)
   Genes: ELOVL5 or ELOVL1 or ELOVL4 or ELOVL3 or ELOVL7 or ELOVL6 or ELOVL2
   Evidence: PMID 10970790, 10970790
   MetaNetX MNXR103801

13. MAR02499, EC 1.1.1.330
   3-oxo-tetracosa-9,12,15,18,21-all-cis-pentaenoyl-CoA + H+ + NADPH => 3(S)-hydroxy-tetracosa-9,12,15,18,21-all-cis-pentaenoyl-CoA + NADP+  (cytosol)
   Genes: HSD17B12
   Evidence: PMID 10970790, 10970790
   MetaNetX MNXR103802

14. MAR02501, EC 4.2.1.134
   3(S)-hydroxy-tetracosa-9,12,15,18,21-all-cis-pentaenoyl-CoA => 2-trans-9,12,15,18,21-all-cis-tetracosahexaenoyl-CoA + H2O  (cytosol)
   Genes: HACD3 or HIGD2A or HACD1 or HACD4 or HACD2
   Evidence: PMID 10970790, 10970790
   MetaNetX MNXR103803

15. MAR02503, EC 1.3.1.93
   2-trans-9,12,15,18,21-all-cis-tetracosahexaenoyl-CoA + H+ + NADPH => (9Z,12Z,15Z,18Z,21Z)-tetracosapentaenoyl-CoA + NADP+  (cytosol)
   Genes: TECR or TECRL
   Evidence: PMID 10970790, 10970790
   MetaNetX MNXR103800

16. MAR02505, EC 1.14.19.3
   (9Z,12Z,15Z,18Z,21Z)-tetracosapentaenoyl-CoA + H+ + NADH + O2 => (6Z,9Z,12Z,15Z,18Z,21Z)-tetracosahexaenoyl-CoA + 2 H2O + NAD+  (cytosol)
   Genes: FADS2 or FADS1 or FADS3

17. MAR02515, EC 2.3.1.199
   (8Z,11Z,14Z,17Z)-eicosatetraenoyl-CoA + H+ + malonyl-CoA => 3-oxo-docosa-10,13,16,19-all-cis-tetraenoyl-CoA + CO2 + CoA  (cytosol)
   Genes: ELOVL5 or ELOVL1 or ELOVL4 or ELOVL3 or ELOVL7 or ELOVL6 or ELOVL2
   Evidence: PMID 10970790, 10970790
   MetaNetX MNXR103821

18. MAR02516, EC 1.1.1.330
   3-oxo-docosa-10,13,16,19-all-cis-tetraenoyl-CoA + H+ + NADPH => 3(S)-hydroxy-docosa-10,13,16,19-all-cis-tetraenoyl-CoA + NADP+  (cytosol)
   Genes: HSD17B12
   Evidence: PMID 10970790, 10970790
   MetaNetX MNXR103822

19. MAR02518, EC 4.2.1.134
   3(S)-hydroxy-docosa-10,13,16,19-all-cis-tetraenoyl-CoA => H2O + trans,cis,cis,cis,cis-2,10,13,16,19-docosapentaenoyl-CoA  (cytosol)
   Genes: HACD3 or HIGD2A or HACD1 or HACD4 or HACD2
   Evidence: PMID 10970790, 10970790
   MetaNetX MNXR103823

20. MAR02520, EC 1.3.1.93
   H+ + NADPH + trans,cis,cis,cis,cis-2,10,13,16,19-docosapentaenoyl-CoA => 10,13,16,19-docosatetraenoyl-CoA + NADP+  (cytosol)
   Genes: TECR or TECRL
   Evidence: PMID 10970790, 10970790
   MetaNetX MNXR103820

21. MAR02522, EC 2.3.1.199
   10,13,16,19-docosatetraenoyl-CoA + H+ + malonyl-CoA => 3-oxo-tetracosa-12,15,18,21-all-cis-tetraenoyl-CoA + CO2 + CoA  (cytosol)
   Genes: ELOVL5 or ELOVL1 or ELOVL4 or ELOVL3 or ELOVL7 or ELOVL6 or ELOVL2
   Evidence: PMID 10970790, 10970790
   MetaNetX MNXR103825

22. MAR02524, EC 1.1.1.330
   3-oxo-tetracosa-12,15,18,21-all-cis-tetraenoyl-CoA + H+ + NADPH => 3(S)-hydroxy-tetracosa-12,15,18,21-all-cis-tetraenoyl-CoA + NADP+  (cytosol)
   Genes: HSD17B12
   Evidence: PMID 10970790, 10970790
   MetaNetX MNXR103826

23. MAR02526, EC 4.2.1.134
   3(S)-hydroxy-tetracosa-12,15,18,21-all-cis-tetraenoyl-CoA => H2O + trans,cis,cis,cis,cis-2,12,15,18,21-tetracosapentaenoyl-CoA  (cytosol)
   Genes: HACD3 or HIGD2A or HACD1 or HACD4 or HACD2
   Evidence: PMID 10970790, 10970790
   MetaNetX MNXR103827

24. MAR02528, EC 1.3.1.93
   H+ + NADPH + trans,cis,cis,cis,cis-2,12,15,18,21-tetracosapentaenoyl-CoA => 12,15,18,21-tetracosatetraenoyl-CoA + NADP+  (cytosol)
   Genes: TECR or TECRL
   Evidence: PMID 10970790, 10970790
   MetaNetX MNXR103824

25. MAR02510, EC 1.3.3.6
   (6Z,9Z,12Z,15Z,18Z,21Z)-tetracosahexaenoyl-CoA + O2 => delta2-THA-CoA + H2O2  (peroxisome)
   Genes: ACOX3 or ACOX1
   Evidence: PMID 11734209, 11734209

26. MAR02511, EC 4.2.1.17
   delta2-THA-CoA + H2O => 3-hydroxy-THA-CoA  (peroxisome)
   Genes: HADHA and EHHADH and ECI1 and ECI2
   Evidence: PMID 11734209, 11734209

27. MAR02512, EC 1.1.1.35, 1.1.1.211
   3-hydroxy-THA-CoA + NAD+ => 3-keto-THA-CoA + H+ + NADH  (peroxisome)
   Genes: ACAA1 and EHHADH and HSD17B4
   Evidence: PMID 11734209, 11734209

28. MAR02513, EC 2.3.1.16
   3-keto-THA-CoA + CoA => (4Z,7Z,10Z,13Z,16Z,19Z)-docosahexaenoyl-CoA + acetyl-CoA  (peroxisome)
   Genes: ACAA1 and MYO5B
   Evidence: PMID 11734209, 11734209
   KEGG R07937

29. MAR02530, EC 2.3.1.199
   H+ + linolenoyl-CoA + malonyl-CoA => 3-oxoeicosa-cis,cis,cis-11,14,17-trienoyl-CoA + CO2 + CoA  (cytosol)
   Genes: ELOVL5 or ELOVL1 or ELOVL4 or ELOVL3 or ELOVL7 or ELOVL6 or ELOVL2
   Evidence: PMID 10970790, 10970790
   MetaNetX MNXR103812

30. MAR02533, EC 1.1.1.330
   3-oxoeicosa-cis,cis,cis-11,14,17-trienoyl-CoA + H+ + NADPH => (3S)-hydroxy-eicosa-cis,cis,cis-11,14,17-trienoyl-CoA + NADP+  (cytosol)
   Genes: HSD17B12
   Evidence: PMID 10970790, 10970790
   MetaNetX MNXR103813

31. MAR02535, EC 4.2.1.134
   (3S)-hydroxy-eicosa-cis,cis,cis-11,14,17-trienoyl-CoA => H2O + trans,cis,cis,cis-2,11,14,17-eicosatetraenoyl-CoA  (cytosol)
   Genes: HACD3 or HIGD2A or HACD1 or HACD4 or HACD2
   Evidence: PMID 10970790, 10970790
   MetaNetX MNXR103814

32. MAR02537, EC 1.3.1.93
   H+ + NADPH + trans,cis,cis,cis-2,11,14,17-eicosatetraenoyl-CoA => (11Z,14Z,17Z)-eicosatrienoyl-CoA + NADP+  (cytosol)
   Genes: TECR or TECRL
   Evidence: PMID 10970790, 10970790
   MetaNetX MNXR103815

33. MAR02540, EC 2.3.1.199
   (11Z,14Z,17Z)-eicosatrienoyl-CoA + H+ + malonyl-CoA => 3-oxo-docosa-13,16,19-all-cis-trienoyl-CoA + CO2 + CoA  (cytosol)
   Genes: ELOVL5 or ELOVL1 or ELOVL4 or ELOVL3 or ELOVL7 or ELOVL6 or ELOVL2
   Evidence: PMID 10970790, 10970790
   MetaNetX MNXR103821

34. MAR02541, EC 1.1.1.330
   3-oxo-docosa-13,16,19-all-cis-trienoyl-CoA + H+ + NADPH => 3(S)-hydroxy-docosa-13,16,19-all-cis-trienoyl-CoA + NADP+  (cytosol)
   Genes: HSD17B12
   Evidence: PMID 10970790, 10970790
   MetaNetX MNXR103822

35. MAR02542, EC 4.2.1.134
   3(S)-hydroxy-docosa-13,16,19-all-cis-trienoyl-CoA => H2O + trans,cis,cis,cis-2,13,16,19-docosatetraenoyl-CoA  (cytosol)
   Genes: HACD3 or HIGD2A or HACD1 or HACD4 or HACD2
   Evidence: PMID 10970790, 10970790
   MetaNetX MNXR103823

36. MAR02543, EC 1.3.1.93
   H+ + NADPH + trans,cis,cis,cis-2,13,16,19-docosatetraenoyl-CoA => 13,16,19-docosatrienoyl-CoA + NADP+  (cytosol)
   Genes: TECR or TECRL
   Evidence: PMID 10970790, 10970790
   MetaNetX MNXR103820

37. MAR02544, EC 1.13.11.34
   EPA + O2 => 5(S)-HpEPE  (cytosol)
   Genes: ALOX5
   Evidence: PMID 10617998
   MetaNetX MNXR103921

38. MAR02545
   5(S)-HEPE + H2O <=> 5(S)-HpEPE + 2 H+  (cytosol)
   Evidence: PMID 6330066
   MetaNetX MNXR103927

39. MAR02549
   5(S)-HpEPE <=> H2O + leukotriene A5  (cytosol)
   Evidence: PMID 8847485
   MetaNetX MNXR103922

40. MAR02550
   H2O + leukotriene A5 => 5,12-dihydroxy-(6E)-LTB5  (cytosol)
   Evidence: PMID 8847485
   MetaNetX MNXR103926

41. MAR02551, EC 3.3.2.6
   H2O + leukotriene A5 <=> leukotriene B5  (cytosol)
   Genes: LTA4H
   Evidence: PMID 6330066, 6096400
   MetaNetX MNXR103925

42. MAR02553, EC 1.14.13.30
   H+ + leukotriene B5 + NADPH + O2 => 20-hydroxy-LTB5 + H2O + NADP+  (cytosol)
   Genes: CYP4F11 or CYP4F22 or CYP4F2 or CYP4F8 or CYP4F3
   Evidence: PMID 8847485
   MetaNetX MNXR103937

43. MAR02552, EC 4.4.1.20
   GSH + leukotriene A5 <=> leukotriene C5  (cytosol)
   Genes: LTC4S
   Evidence: PMID 6096400, 6330066
   MetaNetX MNXR103929

44. MAR02556, EC 2.3.2.2
   H2O + leukotriene C5 <=> glutamate + leukotriene D5  (cytosol)
   Genes: GGT5 or GGT1 or GGTLC2 or GGT7 or GGT2P or GGT6 or GGTLC3
   Evidence: PMID 6096400, 6330066
   MetaNetX MNXR103928

45. MAR02546, EC 1.1.1.184
   5(S)-HEPE + NADP+ <=> 5-oxo-EPE + H+ + NADPH  (cytosol)
   Genes: DHRS4 or CBR1 or CBR3
   Evidence: PMID 8847485
   MetaNetX MNXR103935

46. MAR02548, EC 1.1.1.184
   5(S)-HEPE + NADP+ <=> 5-oxo-EPE + H+ + NADPH  (peroxisome)
   Genes: DHRS4 or CBR1 or CBR3
   Evidence: PMID 8847485
   MetaNetX MNXR103935

47. MAR02555, EC 1.14.13.30
   H+ + leukotriene B5 + NADPH + O2 => 20-hydroxy-LTB5 + H2O + NADP+  (endoplasmic reticulum)
   Genes: CYP4F11 or CYP4F22 or CYP4F2 or CYP4F8 or CYP4F3
   Evidence: PMID 8847485
   MetaNetX MNXR103937

48. MAR02557, EC 1.14.99.1
   EPA + O2 => 15(R)-HpEPE  (cytosol)
   Genes: PTGS2 or PTGS1
   Evidence: PMID 11034610
   MetaNetX MNXR103923

49. MAR02558
   15(R)-HpEPE => 15(S)-HpEPE  (cytosol) Closed in the default model.

50. MAR02560
   15(R)-HEPE + H2O <=> 15(R)-HpEPE + 2 H+  (cytosol)

51. MAR02559
   15(S)-HEPE + H2O => 15(S)-HpEPE + 2 H+  (cytosol)
   Evidence: PMID 11034610
   MetaNetX MNXR103924 Closed in the default model.

52. MAR02561, EC 1.13.11.34
   15(R)-HEPE + O2 => 5(S),6(S)-epoxy-15(R)-HEPE + H2O  (cytosol)
   Genes: ALOX5
   MetaNetX MNXR103931

53. MAR02562, EC 3.3.2.9, 3.3.2.10
   5(S),6(S)-epoxy-15(R)-HEPE + H2O => 15-epi-lipoxin B5  (cytosol)
   Genes: EPHX2 or EPHX1
   Evidence: PMID 11034610
   MetaNetX MNXR103933

54. MAR02563, EC 3.3.2.9, 3.3.2.10
   5(S),6(S)-epoxy-15(R)-HEPE + H2O => 15-epi-lipoxin A5  (cytosol)
   Genes: EPHX2 or EPHX1
   Evidence: PMID 11034610
   MetaNetX MNXR103934

55. MAR02565, EC 1.13.11.34
   EPA + O2 => 5(S)-HpEPE  (nucleus)
   Genes: ALOX5
   Evidence: PMID 10617998
   MetaNetX MNXR103921

56. MAR02566, EC 1.14.99.1
   EPA + O2 => 15(R)-HpEPE  (nucleus)
   Genes: PTGS2 or PTGS1
   Evidence: PMID 11034610
   MetaNetX MNXR103923

57. MAR02567
   15(R)-HEPE + H2O <=> 15(R)-HpEPE + 2 H+  (nucleus)

58. MAR02568, EC 1.13.11.34
   15(R)-HEPE + O2 => 5(S),6(S)-epoxy-15(R)-HEPE + H2O  (nucleus)
   Genes: ALOX5
   Evidence: PMID 11034610
   MetaNetX MNXR103931

59. MAR02570, EC 1.14.99.1
   EPA + O2 => 15(R)-HpEPE  (endoplasmic reticulum)
   Genes: PTGS2 or PTGS1
   Evidence: PMID 11034610
   MetaNetX MNXR103923

60. MAR02571
   15(R)-HEPE + H2O <=> 15(R)-HpEPE + 2 H+  (endoplasmic reticulum)

61. MAR02572, EC 1.13.11.34
   15(R)-HEPE + O2 => 5(S),6(S)-epoxy-15(R)-HEPE + H2O  (endoplasmic reticulum)
   Genes: ALOX5
   Evidence: PMID 11034610
   MetaNetX MNXR103931

62. MAR02573, EC 3.3.2.9, 3.3.2.10
   5(S),6(S)-epoxy-15(R)-HEPE + H2O => 15-epi-lipoxin A5  (endoplasmic reticulum)
   Genes: EPHX2 or EPHX1
   Evidence: PMID 11034610
   MetaNetX MNXR103934

63. MAR02574, EC 3.3.2.9, 3.3.2.10
   5(S),6(S)-epoxy-15(R)-HEPE + H2O => 15-epi-lipoxin B5  (endoplasmic reticulum)
   Genes: EPHX2 or EPHX1
   Evidence: PMID 11034610
   MetaNetX MNXR103933

64. MAR02576, EC 1.14.99.1
   EPA + O2 => 15(R)-HpEPE  (peroxisome)
   Genes: PTGS2 or PTGS1
   Evidence: PMID 11034610
   MetaNetX MNXR103923

65. MAR02577
   15(R)-HEPE + H2O <=> 15(R)-HpEPE + 2 H+  (peroxisome)

66. MAR02578, EC 1.13.11.34
   15(R)-HEPE + O2 => 5(S),6(S)-epoxy-15(R)-HEPE + H2O  (peroxisome)
   Genes: ALOX5
   MetaNetX MNXR103931

67. MAR02579, EC 3.3.2.9, 3.3.2.10
   5(S),6(S)-epoxy-15(R)-HEPE + H2O => 15-epi-lipoxin A5  (peroxisome)
   Genes: EPHX2 or EPHX1
   Evidence: PMID 11034610
   MetaNetX MNXR103934

68. MAR02580, EC 3.3.2.9, 3.3.2.10
   5(S),6(S)-epoxy-15(R)-HEPE + H2O => 15-epi-lipoxin B5  (peroxisome)
   Genes: EPHX2 or EPHX1
   Evidence: PMID 11034610
   MetaNetX MNXR103933

69. MAR02581, EC 1.14.99.1
   EPA + H+ + NADPH + 2 O2 => H2O + NADP+ + PGH3  (cytosol)
   Genes: PTGS2 or PTGS1 or TBCB Closed in the default model.

70. MAR02583, EC 5.3.99.3
   PGH3 => prostaglandin E3  (cytosol)
   Genes: PTGES3 or PTGES2 or PTGES
   Evidence: PMID 12234478
   MetaNetX MNXR103930 Closed in the default model.

71. MAR02582, EC 1.14.99.1
   EPA + H+ + NADPH + 2 O2 => H2O + NADP+ + PGH3  (nucleus)
   Genes: PTGS2 or PTGS1 or TBCB Closed in the default model.

72. MAR02584, EC 5.3.99.3
   PGH3 => prostaglandin E3  (nucleus)
   Genes: PTGES3 or PTGES2 or PTGES
   Evidence: PMID 12234478
   MetaNetX MNXR103930 Closed in the default model.

73. MAR02586, EC 1.13.11.34
   (18R)-HEPE + O2 => 5,6-epoxy,(18R)-HEPE + H2O  (cytosol)
   Genes: ALOX5
   MetaNetX MNXR103936

74. MAR02587
   5,12,18R-TriHEPE <=> 5,6-epoxy,(18R)-HEPE + H2O  (cytosol)
   Evidence: PMID 11034610
   MetaNetX MNXR103932

75. MAR02588, EC 1.13.11.34
   (18R)-hydroxy-(5Z,8Z,11Z,14Z,16E)-eicosapentaenoic acid + O2 <=> 5,6-epoxy,(18R)-HEPE + H2O  (cytosol)
   Genes: ALOX5
   Evidence: PMID 11034610
   MetaNetX MNXR103936

Genes: FADS2, FADS1, FADS3, ELOVL5, ELOVL1, ELOVL4, ELOVL3, ELOVL7, ELOVL6, ELOVL2, HSD17B12, HACD3, HIGD2A, HACD1, HACD4, HACD2, TECR, TECRL, ACOX3, ACOX1, HADHA, EHHADH, ECI1, ECI2, ACAA1, HSD17B4, MYO5B, ALOX5, DHRS4, CBR1, CBR3, LTA4H, LTC4S, CYP4F11, CYP4F22, CYP4F2, CYP4F8, CYP4F3, GGT5, GGT1, GGTLC2, GGT7, GGT2P, GGT6, GGTLC3, PTGS2, PTGS1, EPHX2, EPHX1, TBCB, PTGES3, PTGES2, PTGES